One subsystem of SRR9206453.asm1 (Gibbons-Lab/2021_microbiome_course_data), a genome-scale metabolic model of an organism or community that the file does not name: 4 reactions and 4 genes.
The model file names no subsystems; reactions are grouped by the subsystem or pathway that their identifiers have in BiGG, VMH, KEGG or MetaCyc, so a group may be only a fragment of its pathway.

- 2 H+ [cytosol] + Menaquinol 8 [cytosol] + 0.5 O2 [cytosol] → H2O [cytosol] + 2 H+ [extracellular space] + Menaquinone 8 [cytosol]. CYTBD2, encoded by k141_0_112 and k141_33_70. MetaNetX MNXR97032.
- Ethanolamine + Reduced FMN + O2 → Acetaldehyde + FMN C17H19N4O9P + Nitrite + 6 H+ in the cytosol. Nitronate Monooxygenase, encoded by k141_18_20.
- Carboxymycobactin T (R=8 carbon, final carbon is carboxyl group) [cytosol] + Iron (Fe3+) [extracellular space] → Iron(III) chelated carboxymycobactin T (R=8 carbon, final carbon is carboxyl group) [cytosol]. CMCBTFL, encoded by k141_23_72. MetaNetX MNXR96798.
- Iron(III) chelated carboxymycobactin T (R=8 carbon, final carbon is carboxyl group) → Carboxymycobactin T (R=8 carbon, final carbon is carboxyl group) + Iron (Fe3+) + H+ in the cytosol. CMCBTFU, encoded by k141_23_72. MetaNetX MNXR96799.

Subsystem: Redox Metabolism